Vibrio-natriegens-CCUG16371-M9 (27410/27410-2020-group-project-group-7_vibrio-natriegens): Murein Recycling
Organism: Vibrio natriegens
32 reactions and 29 genes.
The model file names no subsystems; reactions are grouped by the subsystem or pathway that their identifiers have in BiGG, VMH, KEGG or MetaCyc, so a group may be only a fragment of its pathway.

reaction | equation | compartment | EC | gene rule | PMID
MDDEP2pp: Murein D,D-endopeptidase (murein3px4p) (periplasm) | H2O + Two disacharide linked murein units, tripeptide crosslinked tetrapeptide (A2pm->D-ala) (middle of chain) -> Two linked disacharide tetrapeptide and tripeptide murein units (uncrosslinked, middle of chain) | periplasm | - | WP_014230899.1 or WP_014232896.1 | -
MLTGY2pp: Murein lytic transglycosylase (murein4p3p) (periplasm) | Two linked disacharide tetrapeptide and tripeptide murein units (uncrosslinked, middle of chain) -> N-Acetyl-D-glucosamine(anhydrous)N-Acetylmuramyl-tripeptide + N-Acetyl-D-glucosamine(anhydrous)N-Acetylmuramyl-tetrapeptide | periplasm | - | WP_065297256.1 or WP_065301980.1 or WP_065302028.1 or WP_065302094.1 or WP_065302798.1 or WP_065302900.1 | -
AGM3PApp: N-Acetyl-D-glucosamine(anhydrous)N-Acetylmuramyl-tripeptide amidase (periplasm) | N-Acetyl-D-glucosamine(anhydrous)N-Acetylmuramyl-tripeptide + H2O -> L-alanine-D-glutamate-meso-2,6-diaminoheptanedioate + N-Acetyl-D-glucosamine(anhydrous)N-Acetylmuramic acid | periplasm | - | WP_065302961.1 | -
3PEPTabcpp: Tripeptide (LalaDgluMdap) transport via ABC system (periplasm) | ATP [cytosol] + H2O [cytosol] + L-alanine-D-glutamate-meso-2,6-diaminoheptanedioate [periplasm] -> L-alanine-D-glutamate-meso-2,6-diaminoheptanedioate [cytosol] + ADP [cytosol] + H+ [cytosol] + Phosphate [cytosol] | several | - | (WP_014232524.1 and WP_014232526.1 and WP_020335663.1 and WP_065302653.1) or (WP_014232524.1 and WP_014232526.1 and WP_020335663.1 and WP_065302653.1 and WP_065303094.1) | -
LADGMDH: L-alanyl-gamma-D-glutamyl-meso-diaminopimelate hydrolase | L-alanine-D-glutamate-meso-2,6-diaminoheptanedioate + H2O -> Meso-2,6-Diaminoheptanedioate + L-alanine-D-glutamate | cytosol | - | WP_041170519.1 | -
ALAGLUE: L-alanyl-gamma-glutamate epimerase | L-alanine-D-glutamate <-> L-alanine-L-glutamate | cytosol | 5.1.1.20 | WP_065303889.1 | -
LALGP: L-alanyl-gamma-L-glutamate peptidase | L-alanine-L-glutamate + H2O -> L-Alanine + L-Glutamate | cytosol | 3.4.13.18 | WP_065302033.1 | -
UM3PL: UDP-N-acetylmuramate:L-alanyl-gamma-D-glutamyl-meso-diaminopimelate ligase | L-alanine-D-glutamate-meso-2,6-diaminoheptanedioate + ATP + UDP-N-acetylmuramate -> ADP + H+ + Phosphate + UDP-N-acetylmuramoyl-L-alanyl-D-gamma-glutamyl-meso-2,6-diaminopimelate | cytosol | - | WP_065301907.1 | -
AGMt2pp: GlcNAc-anhMurNAc transport in via proton symport (periplasm) | N-Acetyl-D-glucosamine(anhydrous)N-Acetylmuramic acid [periplasm] + H+ [periplasm] -> N-Acetyl-D-glucosamine(anhydrous)N-Acetylmuramic acid [cytosol] + H+ [cytosol] | several | - | WP_065302790.1 | -
AGMH: N-Acetyl-D-glucosamine(anhydrous)N-Acetylmuramyl beta -1,4-N-acetylglucosaminidase | N-Acetyl-D-glucosamine(anhydrous)N-Acetylmuramic acid + H2O -> N-Acetyl-D-glucosamine + 1,6-anhydrous-N-Acetylmuramate | cytosol | - | WP_065301979.1 | -
ACGAMK: N-acetylglucosamine kinase | N-Acetyl-D-glucosamine + ATP -> N-Acetyl-D-glucosamine 6-phosphate + ADP + H+ | cytosol | 2.7.1.59 | WP_014231796.1 | -
ANHMK: 1,6-anhydrous-N-Acetylmuramate kinase | 1,6-anhydrous-N-Acetylmuramate + ATP + H2O -> N-acetylmuramate 6-phosphate + ADP + H+ | cytosol | - | WP_065301978.1 | -
AGM3Pt2pp: GlcNAc-anhMurNAc tripeptide transport in via proton symport (periplasm) | N-Acetyl-D-glucosamine(anhydrous)N-Acetylmuramyl-tripeptide [periplasm] + H+ [periplasm] -> N-Acetyl-D-glucosamine(anhydrous)N-Acetylmuramyl-tripeptide [cytosol] + H+ [cytosol] | several | - | WP_065302790.1 | -
AGM3PA: N-Acetyl-D-glucosamine(anhydrous)N-Acetylmuramyl-tripeptide amidase | N-Acetyl-D-glucosamine(anhydrous)N-Acetylmuramyl-tripeptide + H2O -> L-alanine-D-glutamate-meso-2,6-diaminoheptanedioate + N-Acetyl-D-glucosamine(anhydrous)N-Acetylmuramic acid | cytosol | - | WP_065302862.1 | -
AGM3PH: N-Acetyl-D-glucosamine(anhydrous)N-Acetylmuramyl-tripeptide beta -1,4-N-acetylglucosaminidase | N-Acetyl-D-glucosamine(anhydrous)N-Acetylmuramyl-tripeptide + H2O -> N-Acetyl-D-glucosamine + 1,6-anhydrous-N-Acetylmuramyl-tripeptide | cytosol | - | WP_065301979.1 | -
AM3PA: Anhydrous-N-Acetylmuramyl-tripeptide amidase | 1,6-anhydrous-N-Acetylmuramyl-tripeptide + H2O -> L-alanine-D-glutamate-meso-2,6-diaminoheptanedioate + 1,6-anhydrous-N-Acetylmuramate | cytosol | - | WP_065302862.1 | -
AGM4PApp: N-Acetyl-D-glucosamine(anhydrous)N-Acetylmuramyl-tetrapeptide amidase (periplasm) | N-Acetyl-D-glucosamine(anhydrous)N-Acetylmuramyl-tetrapeptide + H2O -> L-alanine-D-glutamate-meso-2,6-diaminoheptanedioate-D-alanine + N-Acetyl-D-glucosamine(anhydrous)N-Acetylmuramic acid | periplasm | - | WP_065302961.1 | -
4PEPTabcpp: Tetrapeptide (LalaDgluMdapDala) transport via ABC system (periplasm) | ATP [cytosol] + H2O [cytosol] + L-alanine-D-glutamate-meso-2,6-diaminoheptanedioate-D-alanine [periplasm] -> L-alanine-D-glutamate-meso-2,6-diaminoheptanedioate-D-alanine [cytosol] + ADP [cytosol] + H+ [cytosol] + Phosphate [cytosol] | several | - | (WP_014232524.1 and WP_014232526.1 and WP_020335663.1 and WP_065302653.1) or (WP_014232524.1 and WP_014232526.1 and WP_020335663.1 and WP_065302653.1 and WP_065303094.1) | -
UM4PL: UDP-N-acetylmuramate:L-alanyl-gamma-D-glutamyl-meso-diaminopimelate-D-alanine ligase | L-alanine-D-glutamate-meso-2,6-diaminoheptanedioate-D-alanine + ATP + UDP-N-acetylmuramate -> ADP + H+ + Phosphate + UDP-N-acetylmuramoyl-L-alanyl-D-gamma-glutamyl-meso-2,6-diaminopimelate-D-alanine | cytosol | - | WP_065301907.1 | -
UM4PCP: UDP-N-acetylmuramoyl-L-alanyl-D-gamma-glutamyl-meso-2,6-diaminopimelate-D-alanine L,D-carboxypeptidase | H2O + UDP-N-acetylmuramoyl-L-alanyl-D-gamma-glutamyl-meso-2,6-diaminopimelate-D-alanine -> D-Alanine + UDP-N-acetylmuramoyl-L-alanyl-D-gamma-glutamyl-meso-2,6-diaminopimelate | cytosol | - | - | -
AGM4Pt2pp: GlcNAc-anhMurNAc tetrapeptide transport in via proton symport (periplasm) | N-Acetyl-D-glucosamine(anhydrous)N-Acetylmuramyl-tetrapeptide [periplasm] + H+ [periplasm] -> N-Acetyl-D-glucosamine(anhydrous)N-Acetylmuramyl-tetrapeptide [cytosol] + H+ [cytosol] | several | - | WP_065302790.1 | -
AGM4PA: N-Acetyl-D-glucosamine(anhydrous)N-Acetylmuramyl-tetrapeptide amidase | N-Acetyl-D-glucosamine(anhydrous)N-Acetylmuramyl-tetrapeptide + H2O -> L-alanine-D-glutamate-meso-2,6-diaminoheptanedioate-D-alanine + N-Acetyl-D-glucosamine(anhydrous)N-Acetylmuramic acid | cytosol | - | WP_065302862.1 | -
AGM4PH: N-Acetyl-D-glucosamine(anhydrous)N-Acetylmuramyl-tetrapeptide beta -1,4-N-acetylglucosaminidase | N-Acetyl-D-glucosamine(anhydrous)N-Acetylmuramyl-tetrapeptide + H2O -> N-Acetyl-D-glucosamine + 1,6-anhydrous-N-Acetylmuramyl-tetrapeptide | cytosol | - | WP_065301979.1 | -
AM4PA: Anhydrous-N-Acetylmuramyl-tetrapeptide amidase | 1,6-anhydrous-N-Acetylmuramyl-tetrapeptide + H2O -> L-alanine-D-glutamate-meso-2,6-diaminoheptanedioate-D-alanine + 1,6-anhydrous-N-Acetylmuramate | cytosol | - | WP_065302862.1 | -
MDDEP3pp: Murein D,D-endopeptidase (murein5px4p) (periplasm) | H2O + Two disacharide linked murein units, pentapeptide crosslinked tetrapeptide (A2pm->D-ala) (middle of chain) -> Two linked disacharide pentapeptide and tetrapeptide murein units (uncrosslinked, middle of chain) | periplasm | - | WP_014230899.1 or WP_014232896.1 | -
MDDEP4pp: Murein D,D-endopeptidase (murein4px4px4p) (periplasm) | H2O + Three disacharide linked murein units (tetrapeptide crosslinked tetrapeptide (A2pm->D-ala) & tetrapeptide corsslinked tetrapeptide (A2pm->D-ala)) (middle of chain) -> Three disacharide linked murein units (tetrapeptide crosslinked tetrapeptide (A2pm->D-ala), one uncrosslinked tetrapaptide) (middle of chain) | periplasm | - | WP_014230899.1 or WP_014232896.1 | -
MLTGY4pp: Murein lytic transglycosylase (murein4px4p4p) (periplasm) | Three disacharide linked murein units (tetrapeptide crosslinked tetrapeptide (A2pm->D-ala), one uncrosslinked tetrapaptide) (middle of chain) -> N-Acetyl-D-glucosamine(anhydrous)N-Acetylmuramyl-tetrapeptide + Two disacharide linked murein units, tetrapeptide corsslinked tetrapeptide (A2pm->D-ala) (middle of chain) | periplasm | - | WP_065297256.1 or WP_065301980.1 or WP_065302028.1 or WP_065302094.1 or WP_065302798.1 or WP_065302900.1 | -
MDDEP1pp: Murein D,D-endopeptidase (murein4px4p) (periplasm) | H2O + Two disacharide linked murein units, tetrapeptide corsslinked tetrapeptide (A2pm->D-ala) (middle of chain) -> Two linked disacharide tetrapeptide murein units (uncrosslinked, middle of chain) | periplasm | - | WP_014230899.1 or WP_014232896.1 | -
MLTGY1pp: Murein lytic transglycosylase (murein4p4p) (periplasm) | Two linked disacharide tetrapeptide murein units (uncrosslinked, middle of chain) -> 2 N-Acetyl-D-glucosamine(anhydrous)N-Acetylmuramyl-tetrapeptide | periplasm | - | WP_065297256.1 or WP_065301980.1 or WP_065302028.1 or WP_065302094.1 or WP_065302798.1 or WP_065302900.1 | -
MLDEP1pp: Murein L,D-endopeptidase (murein3px3p) (periplasm) | H2O + Two disacharide linked murein units, tripeptide crosslinked tripeptide (A2pm->A2pm) (middle of chain) -> Two linked disacharide tripeptide murein units (uncrosslinked, middle of chain) | periplasm | - | WP_014234255.1 or WP_014234659.1 or WP_020333966.1 or WP_031779273.1 or WP_065302706.1 or WP_065302872.1 | -
MLTGY3pp: Murein lytic transglycosylase (murein3p3p) (periplasm) | Two linked disacharide tripeptide murein units (uncrosslinked, middle of chain) -> 2 N-Acetyl-D-glucosamine(anhydrous)N-Acetylmuramyl-tripeptide | periplasm | - | WP_065297256.1 or WP_065301980.1 or WP_065302028.1 or WP_065302094.1 or WP_065302798.1 or WP_065302900.1 | -
MLDEP2pp: Murein L,D-endopeptidase (murein5px3p) (periplasm) | H2O + Two disacharide linked murein units, pentapeptide corsslinked tripeptide (A2pm->A2pm) (middle of chain) -> Two linked disacharide pentapeptide and tripeptide murein units (uncrosslinked, middle of chain) | periplasm | - | WP_014234255.1 or WP_014234659.1 or WP_020333966.1 or WP_031779273.1 or WP_065302706.1 or WP_065302872.1 | -

Genes: WP_014232524.1, WP_014232526.1, WP_020335663.1, WP_065302653.1, WP_065303094.1, WP_014231796.1, WP_065302862.1, WP_065302961.1, WP_065301979.1, WP_065302790.1, WP_065303889.1, WP_065301978.1, WP_041170519.1, WP_065302033.1, WP_014230899.1, WP_014232896.1, WP_014234255.1, WP_014234659.1, WP_020333966.1, WP_031779273.1, WP_065302706.1, WP_065302872.1, WP_065297256.1, WP_065301980.1, WP_065302028.1, WP_065302094.1, WP_065302798.1, WP_065302900.1, WP_065301907.1